Pathway: Nucleotide metabolism - Pasteurella multocida subsp. multocida Pm70
KEGG pathway pmu01232
Organism: Pasteurella multocida subsp. multocida Pm70 (Prokaryotes > Bacteria > other Gammaproteobacteria > Pasteurella)
Genes are placed on KEGG's reference pathway by orthology. The organism may not use every step.
Class: Pathway map

Deoxyribonucleotide biosynthesis, ADP/GDP/CDP/UDP => dATP/dGTP/dCTP/dUTP (module M00053, complete in this genome):
1) ADP => dADP. dADP + Thioredoxin disulfide + H2O <=> Thioredoxin + ADP (R02017, EC 1.17.4.1). Catalysed by ribonucleoside-diphosphate reductase alpha chain: nrdA (PM0717); ribonucleoside-diphosphate reductase beta chain: nrdB (PM0719).
2) dADP <=> dATP. ATP + dADP <=> ADP + dATP (R01137, EC 2.7.4.6). Catalysed by nucleoside-diphosphate kinase: ndk (PM1028).
3) New starting compound: GDP => dGDP. dGDP + Thioredoxin disulfide + H2O <=> GDP + Thioredoxin (R02019, EC 1.17.4.1). Catalysed by ribonucleoside-diphosphate reductase alpha chain: nrdA; ribonucleoside-diphosphate reductase beta chain: nrdB.
4) dGDP <=> dGTP. ATP + dGDP <=> ADP + dGTP (R01857, EC 2.7.4.6). Catalysed by nucleoside-diphosphate kinase: ndk.
5) New starting compound: CDP => dCDP. dCDP + Thioredoxin disulfide + H2O <=> Thioredoxin + CDP (R02024, EC 1.17.4.1). Catalysed by ribonucleoside-diphosphate reductase alpha chain: nrdA; ribonucleoside-diphosphate reductase beta chain: nrdB.
6) dCDP <=> dCTP. ATP + dCDP <=> ADP + dCTP (R02326, EC 2.7.4.6). Catalysed by nucleoside-diphosphate kinase: ndk.
7) New starting compound: UDP <=> dUDP. dUDP + Thioredoxin disulfide + H2O <=> Thioredoxin + UDP (R02018, EC 1.17.4.1). Catalysed by ribonucleoside-diphosphate reductase alpha chain: nrdA; ribonucleoside-diphosphate reductase beta chain: nrdB.
8) dUDP <=> dUTP. ATP + dUDP <=> ADP + dUTP (R02331, EC 2.7.4.6). Catalysed by nucleoside-diphosphate kinase: ndk.

Pyrimidine deoxyribonucleotide biosynthesis, UDP => dTTP (module M00938, complete in this genome):
1) UDP <=> dUDP. Reaction R02018 (nrdA, nrdB), as in step 7 of module M00053.
2) dUDP <=> dUTP. Reaction R02331 (ndk), as in step 8 of module M00053.
3) dUTP => dUMP. dUTP + H2O <=> dUMP + Diphosphate (R02100, EC 3.6.1.23). Catalysed by dUTP diphosphatase: dut (PM1154).
4) dUMP => dTMP. dUMP + 5,10-Methylenetetrahydrofolate <=> Dihydrofolate + dTMP (R02101, EC 2.1.1.45). Catalysed by thymidylate synthase: thyA (PM0079).
5) dTMP => dTDP. ATP + dTMP <=> ADP + dTDP (R02094, EC 2.7.4.9). Catalysed by dTMP kinase: PM1673.
6) dTDP <=> dTTP. ATP + dTDP <=> ADP + dTTP (R02093, EC 2.7.4.6). Catalysed by nucleoside-diphosphate kinase: ndk.

Guanine ribonucleotide biosynthesis, IMP => GDP,GTP (module M00050, complete in this genome):
1) IMP => Xanthosine 5'-phosphate. IMP + NAD+ + H2O <=> Xanthosine 5'-phosphate + NADH + H+ (R01130, EC 1.1.1.205). Catalysed by IMP dehydrogenase: guaB (PM0295).
2) Xanthosine 5'-phosphate => GMP. ATP + Xanthosine 5'-phosphate + Ammonia <=> AMP + Diphosphate + GMP (R01230, EC 6.3.5.2). Catalysed by GMP synthase (glutamine-hydrolysing): guaA (PM0293). Alternatively: ATP + Xanthosine 5'-phosphate + L-Glutamine + H2O <=> AMP + Diphosphate + GMP + L-Glutamate (R01231, EC 6.3.5.2). Catalysed by GMP synthase (glutamine-hydrolysing): guaA.
3) GMP <=> GDP. ATP + GMP <=> ADP + GDP (R00332, EC 2.7.4.8). Catalysed by guanylate kinase: gmk (PM0922).
4) GDP <=> GTP. ATP + GDP <=> ADP + GTP (R00330, EC 2.7.4.6). Catalysed by nucleoside-diphosphate kinase: ndk.

Pyrimidine ribonucleotide biosynthesis, UMP => UDP/UTP,CDP/CTP (module M00052, complete in this genome):
1) UMP <=> UDP. ATP + UMP <=> ADP + UDP (R00158, EC 2.7.4.22). Catalysed by uridylate kinase: pyrH (PM1986).
2) UDP <=> UTP. ATP + UDP <=> ADP + UTP (R00156, EC 2.7.4.6). Catalysed by nucleoside-diphosphate kinase: ndk.
3) UTP => CTP. ATP + UTP + Ammonia <=> ADP + Orthophosphate + CTP (R00571, EC 6.3.4.2). Catalysed by CTP synthase: pyrG (PM1872). Alternatively: ATP + UTP + L-Glutamine + H2O <=> ADP + Orthophosphate + CTP + L-Glutamate (R00573, EC 6.3.4.2). Catalysed by CTP synthase: pyrG.
4) CTP <=> CDP. ATP + CDP <=> ADP + CTP (R00570, EC 2.7.4.6). Catalysed by nucleoside-diphosphate kinase: ndk.

Adenine ribonucleotide biosynthesis, IMP => ADP,ATP (module M00049, complete in this genome):
1) IMP => N6-(1,2-Dicarboxyethyl)-AMP. GTP + IMP + L-Aspartate <=> GDP + Orthophosphate + N6-(1,2-Dicarboxyethyl)-AMP (R01135, EC 6.3.4.4). Catalysed by adenylosuccinate synthase: purA (PM0938).
2) N6-(1,2-Dicarboxyethyl)-AMP => AMP. N6-(1,2-Dicarboxyethyl)-AMP <=> Fumarate + AMP (R01083, EC 4.3.2.2). Catalysed by adenylosuccinate lyase: purB (PM1851).
3) AMP <=> ADP. ATP + AMP <=> 2 ADP (R00127, EC 2.7.4.3). Catalysed by adenylate kinase: adk (PM0284).
4) ADP <=> ATP. ATP + NDP <=> ADP + Nucleoside triphosphate (R00331, EC 2.7.4.6). Catalysed by nucleoside-diphosphate kinase: ndk.

Adenine ribonucleotide degradation, AMP => Urate (module M00958, partly present):
1) AMP => IMP. Reaction R00181. No gene is listed for this step.
2) IMP => Inosine. IMP + H2O <=> Inosine + Orthophosphate (R01126, EC 3.1.3.5, 3.1.3.-). Catalysed by 5'/3'-nucleotidase: surE (PM1612); 5'-nucleotidase / UDP-sugar diphosphatase: PM1193; GMP/IMP 5'-nucleotidase: PM1545.
3) From the substrate of step 1: AMP => Adenosine. AMP + H2O <=> Adenosine + Orthophosphate (R00183, EC 3.1.3.5). Catalysed by 5'/3'-nucleotidase: surE; 5'-nucleotidase / UDP-sugar diphosphatase: PM1193.
4) Adenosine => Inosine. Adenosine + H2O <=> Inosine + Ammonia (R01560, EC 3.5.4.4). Catalysed by purine-nucleoside/S-methyl-5'-thioadenosine phosphorylase / adenosine deaminase: PM1718.
5) Inosine <=> Hypoxanthine. Inosine + Orthophosphate <=> Hypoxanthine + alpha-D-Ribose 1-phosphate (R01863, EC 2.4.2.1). Catalysed by purine-nucleoside phosphorylase: deoD (PM1291); purine-nucleoside/S-methyl-5'-thioadenosine phosphorylase / adenosine deaminase: PM1718.
6) Hypoxanthine => Xanthine. Reaction R01768 or R01769. No gene is listed for this step.
7) Xanthine => Urate. Reaction R02103 or R02107. No gene is listed for this step.

Guanine ribonucleotide degradation, GMP => Urate (module M00959, partly present):
1) GMP => Guanosine. GMP + H2O <=> Guanosine + Orthophosphate (R01227, EC 3.1.3.5, 3.1.3.-). Catalysed by 5'/3'-nucleotidase: surE; 5'-nucleotidase / UDP-sugar diphosphatase: PM1193; GMP/IMP 5'-nucleotidase: PM1545.
2) Guanosine <=> Guanine. Guanosine + Orthophosphate <=> Guanine + alpha-D-Ribose 1-phosphate (R02147, EC 2.4.2.1). Catalysed by purine-nucleoside phosphorylase: deoD; purine-nucleoside/S-methyl-5'-thioadenosine phosphorylase / adenosine deaminase: PM1718.
3) Guanine => Xanthine. Reaction R01676. No gene is listed for this step.
4) Xanthine => Urate. Reaction R02103 or R02107. No gene is listed for this step.

Further reactions:
- AMP => Adenine. AMP + H2O <=> Adenine + D-Ribose 5-phosphate (R00182, EC 3.2.2.4). Catalysed by pyrimidine/purine-5'-nucleotide nucleosidase: PM0475.
- Adenine <=> AMP. AMP + Diphosphate <=> Adenine + 5-Phospho-alpha-D-ribose 1-diphosphate (R00190, EC 2.4.2.7). Catalysed by adenine phosphoribosyltransferase: apt (PM0363).
- Hypoxanthine => IMP. IMP + Diphosphate <=> Hypoxanthine + 5-Phospho-alpha-D-ribose 1-diphosphate (R01132, EC 2.4.2.8). Catalysed by hypoxanthine phosphoribosyltransferase: hpt (PM0121).
- dGTP => Deoxyguanosine. dGTP + H2O <=> Deoxyguanosine + Triphosphate (R01856, EC 3.1.5.1). Catalysed by dGTPase: PM0878.
- dGMP => Deoxyguanosine. dGMP + H2O <=> Deoxyguanosine + Orthophosphate (R01968, EC 3.1.3.5, 3.1.3.89). Catalysed by 5'/3'-nucleotidase: surE; 5'-deoxynucleotidase: PM0747; 5'-nucleotidase / UDP-sugar diphosphatase: PM1193.
- Deoxyguanosine <=> Guanine. Deoxyguanosine + Orthophosphate <=> Guanine + 2-Deoxy-D-ribose 1-phosphate (R01969, EC 2.4.2.1). Catalysed by purine-nucleoside phosphorylase: deoD.
- Guanine => GMP. GMP + Diphosphate <=> Guanine + 5-Phospho-alpha-D-ribose 1-diphosphate (R01229, EC 2.4.2.22, 2.4.2.8). Catalysed by hypoxanthine phosphoribosyltransferase: hpt; xanthine phosphoribosyltransferase: gpt (PM1369).
- dGMP <=> dGDP. ATP + dGMP <=> ADP + dGDP (R02090, EC 2.7.4.8). Catalysed by guanylate kinase: gmk.
- CMP => Cytosine. CMP + H2O <=> Cytosine + D-Ribose 5-phosphate (R00510, EC 3.2.2.10). Catalysed by pyrimidine/purine-5'-nucleotide nucleosidase: PM0475.
- Cytosine => Uracil. Cytosine + H2O <=> Uracil + Ammonia (R00974, EC 3.5.4.1). Catalysed by cytosine/creatinine deaminase: PM0565.
- Uracil => UMP. UMP + Diphosphate <=> Uracil + 5-Phospho-alpha-D-ribose 1-diphosphate (R00966, EC 2.4.2.9). Catalysed by uracil phosphoribosyltransferase: upp (PM0019); pyrimidine operon attenuation protein / uracil phosphoribosyltransferase: pyrR (PM1207).
- UMP => Uridine. UMP + H2O <=> Uridine + Orthophosphate (R00963, EC 3.1.3.5, 3.1.3.-). Catalysed by 5'/3'-nucleotidase: surE; pyrimidine 5'-nucleotidase: PM1881; 5'-nucleotidase / UDP-sugar diphosphatase: PM1193.
- Uridine => UMP. ATP + Uridine <=> ADP + UMP (R00964, EC 2.7.1.48). Catalysed by uridine kinase: udk (PM0952).
- UMP => Uracil. UMP + H2O <=> Uracil + D-Ribose 5-phosphate (R12955, EC 3.2.2.10). Catalysed by pyrimidine/purine-5'-nucleotide nucleosidase: PM0475.
- Uridine => UMP. GTP + Uridine <=> GDP + UMP (R00968, EC 2.7.1.48). Catalysed by uridine kinase: udk.
- Uridine => Uracil. Uridine + H2O <=> Uracil + D-Ribose (R01080, EC 3.2.2.3). Catalysed by inosine/uridine nucleosidase: iunH (PM1767).
- Uridine <=> Uracil. Uridine + Orthophosphate <=> Uracil + alpha-D-Ribose 1-phosphate (R01876, EC 2.4.2.3). Catalysed by uridine phosphorylase: udp (PM1572).
- CMP => Cytidine. CMP + H2O <=> Cytidine + Orthophosphate (R00511, EC 3.1.3.5, 3.1.3.-). Catalysed by 5'/3'-nucleotidase: surE; pyrimidine 5'-nucleotidase: PM1881; 5'-nucleotidase / UDP-sugar diphosphatase: PM1193.
- Cytidine => CMP. ATP + Cytidine <=> ADP + CMP (R00513, EC 2.7.1.48). Catalysed by uridine kinase: udk.
- CMP <=> CDP. ATP + CMP <=> ADP + CDP (R00512, EC 2.7.4.25). Catalysed by CMP/dCMP kinase: cmkA (PM0802).
- Cytidine => CMP. GTP + Cytidine <=> GDP + CMP (R00517, EC 2.7.1.48). Catalysed by uridine kinase: udk.
- Cytidine => Uridine. Cytidine + H2O <=> Uridine + Ammonia (R01878, EC 3.5.4.5). Catalysed by cytidine deaminase: cdd (PM0259).
- dUMP => dUDP. ATP + dUMP <=> ADP + dUDP (R02098, EC 2.7.4.9). Catalysed by dTMP kinase: PM1673.
- dUMP => Deoxyuridine. dUMP + H2O <=> Deoxyuridine + Orthophosphate (R02102, EC 3.1.3.5, 3.1.3.89, 3.1.3.-). Catalysed by 5'/3'-nucleotidase: surE; 5'-deoxynucleotidase: PM0747; pyrimidine 5'-nucleotidase: PM1881; 5'-nucleotidase / UDP-sugar diphosphatase: PM1193.
- Deoxyuridine => dUMP. ATP + Deoxyuridine <=> ADP + dUMP (R02099, EC 2.7.1.21). Catalysed by thymidine kinase: tdk (PM1236).
- dCMP => Deoxycytidine. dCMP + H2O <=> Deoxycytidine + Orthophosphate (R01664, EC 3.1.3.5, 3.1.3.89, 3.1.3.-). Catalysed by 5'/3'-nucleotidase: surE; 5'-deoxynucleotidase: PM0747; pyrimidine 5'-nucleotidase: PM1881; 5'-nucleotidase / UDP-sugar diphosphatase: PM1193.
- dCMP <=> dCDP. ATP + dCMP <=> ADP + dCDP (R01665, EC 2.7.4.25). Catalysed by CMP/dCMP kinase: cmkA.
- Deoxycytidine => Deoxyuridine. Deoxycytidine + H2O <=> Deoxyuridine + Ammonia (R02485, EC 3.5.4.5). Catalysed by cytidine deaminase: cdd.
- dCTP => dUTP. dCTP + H2O <=> dUTP + Ammonia (R02325, EC 3.5.4.13). Catalysed by dCTP deaminase: dcd (PM0951).
- dTMP => Thymidine. dTMP + H2O <=> Thymidine + Orthophosphate (R01569, EC 3.1.3.5, 3.1.3.89, 3.1.3.-). Catalysed by 5'/3'-nucleotidase: surE; 5'-deoxynucleotidase: PM0747; pyrimidine 5'-nucleotidase: PM1881; 5'-nucleotidase / UDP-sugar diphosphatase: PM1193.
- Thymidine => dTMP. ATP + Thymidine <=> ADP + dTMP (R01567, EC 2.7.1.21). Catalysed by thymidine kinase: tdk.
- dTMP => Thymine. dTMP + H2O <=> Thymine + 2-Deoxy-D-ribose 1-phosphate (R12956, EC 3.2.2.10). Catalysed by pyrimidine/purine-5'-nucleotide nucleosidase: PM0475.
- dTTP => dTMP. dTTP + H2O <=> dTMP + Diphosphate (R11323, EC 3.6.1.9, 3.6.1.-). Catalysed by nucleoside triphosphate diphosphatase: mazG (PM1285); nucleoside triphosphate pyrophosphatase: PM1268.
- Inosine => Hypoxanthine. Inosine + H2O <=> Hypoxanthine + D-Ribose (R01770, EC 3.2.2.2). Catalysed by inosine/uridine nucleosidase: iunH.
- Adenosine <=> Adenine. Adenosine + Orthophosphate <=> Adenine + alpha-D-Ribose 1-phosphate (R01561, EC 2.4.2.1). Catalysed by purine-nucleoside phosphorylase: deoD; purine-nucleoside/S-methyl-5'-thioadenosine phosphorylase / adenosine deaminase: PM1718.
- Xanthine => Xanthosine 5'-phosphate. Xanthosine 5'-phosphate + Diphosphate <=> Xanthine + 5-Phospho-alpha-D-ribose 1-diphosphate (R02142, EC 2.4.2.22, 2.4.2.8). Catalysed by hypoxanthine phosphoribosyltransferase: hpt; xanthine phosphoribosyltransferase: gpt.
- Xanthosine 5'-phosphate => Xanthosine. Xanthosine 5'-phosphate + H2O <=> Xanthosine + Orthophosphate (R02719, EC 3.1.3.5). Catalysed by 5'/3'-nucleotidase: surE; 5'-nucleotidase / UDP-sugar diphosphatase: PM1193.
- Xanthosine <=> Xanthine. Xanthosine + Orthophosphate <=> Xanthine + alpha-D-Ribose 1-phosphate (R02297, EC 2.4.2.1). Catalysed by purine-nucleoside phosphorylase: deoD.
- ATP => AMP. ATP + H2O <=> AMP + Diphosphate (R00087, EC 3.6.1.9). Catalysed by nucleoside triphosphate diphosphatase: mazG.
- ATP => dATP. ATP + Formate <=> dATP + CO2 + H2O (R11634, EC 1.1.98.6). Catalysed by ribonucleoside-triphosphate reductase (formate): nrdD (PM0940).
- GTP => GMP. GTP + H2O <=> GMP + Diphosphate (R00426, EC 3.6.1.9). Catalysed by nucleoside triphosphate diphosphatase: mazG.
- GTP => dGTP. GTP + Formate <=> dGTP + CO2 + H2O (R11633, EC 1.1.98.6). Catalysed by ribonucleoside-triphosphate reductase (formate): nrdD.
- UTP => UMP. UTP + H2O <=> UMP + Diphosphate (R00662, EC 3.6.1.9, 3.6.1.-). Catalysed by nucleoside triphosphate diphosphatase: mazG; nucleoside triphosphate pyrophosphatase: PM1268.
- UTP => dUTP. UTP + Formate <=> dUTP + CO2 + H2O (R11635, EC 1.1.98.6). Catalysed by ribonucleoside-triphosphate reductase (formate): nrdD.
- CTP => CMP. CTP + H2O <=> CMP + Diphosphate (R00515, EC 3.6.1.9, 3.6.1.-). Catalysed by nucleoside triphosphate diphosphatase: mazG; nucleoside triphosphate pyrophosphatase: PM1268.
- CTP => dCTP. CTP + Formate <=> dCTP + CO2 + H2O (R11636, EC 1.1.98.6). Catalysed by ribonucleoside-triphosphate reductase (formate): nrdD.
- XTP => Xanthosine 5'-phosphate. XTP + H2O <=> Xanthosine 5'-phosphate + Diphosphate (R02720, EC 3.6.1.66). Catalysed by XTP/dITP diphosphohydrolase: PM1666.
- dIDP <=> dITP. ATP + dIDP <=> ADP + dITP (R03530, EC 2.7.4.6). Catalysed by nucleoside-diphosphate kinase: ndk.
- dITP => 2'-Deoxyinosine 5'-phosphate. dITP + H2O <=> 2'-Deoxyinosine 5'-phosphate + Diphosphate (R03531, EC 3.6.1.66). Catalysed by XTP/dITP diphosphohydrolase: PM1666.
- 2'-Deoxyinosine 5'-phosphate => Deoxyinosine. 2'-Deoxyinosine 5'-phosphate + H2O <=> Deoxyinosine + Orthophosphate (R12958, EC 3.1.3.5, 3.1.3.89). Catalysed by 5'/3'-nucleotidase: surE; 5'-deoxynucleotidase: PM0747; 5'-nucleotidase / UDP-sugar diphosphatase: PM1193.
- Deoxyinosine <=> Hypoxanthine. Deoxyinosine + Orthophosphate <=> Hypoxanthine + 2-Deoxy-D-ribose 1-phosphate (R02748, EC 2.4.2.1). Catalysed by purine-nucleoside phosphorylase: deoD.
- IDP <=> ITP. ATP + IDP <=> ADP + ITP (R00722, EC 2.7.4.6). Catalysed by nucleoside-diphosphate kinase: ndk.
- dAMP <=> dADP. ATP + dAMP <=> ADP + dADP (R01547, EC 2.7.4.3). Catalysed by adenylate kinase: adk.
- dAMP => Deoxyadenosine. dAMP + H2O <=> Deoxyadenosine + Orthophosphate (R02088, EC 3.1.3.5, 3.1.3.89). Catalysed by 5'/3'-nucleotidase: surE; 5'-deoxynucleotidase: PM0747; 5'-nucleotidase / UDP-sugar diphosphatase: PM1193.
- Deoxyadenosine <=> Adenine. Deoxyadenosine + Orthophosphate <=> Adenine + 2-Deoxy-D-ribose 1-phosphate (R02557, EC 2.4.2.1). Catalysed by purine-nucleoside phosphorylase: deoD.

Modules complete in this genome:
- Adenine ribonucleotide biosynthesis, IMP => ADP,ATP (M00049)
- Guanine ribonucleotide biosynthesis, IMP => GDP,GTP (M00050)
- Pyrimidine ribonucleotide biosynthesis, UMP => UDP/UTP,CDP/CTP (M00052)
- Deoxyribonucleotide biosynthesis, ADP/GDP/CDP/UDP => dATP/dGTP/dCTP/dUTP (M00053)
- Pyrimidine deoxyribonucleotide biosynthesis, UDP => dTTP (M00938)
